One subsystem of Path2Models BMID000000141530, a genome-scale metabolic model of Arthrobacter chlorophenolicus (strain A6 / ATCC 700700 / DSM 12829 / JCM 12360): 24 reactions and 32 genes.
The model assigns no subsystems; reactions are grouped by the KEGG pathway of their KEGG reaction, so a group may be only a fragment of its pathway. Arrows are two-way because the pipeline did not curate directions.

reaction | equation | compartment | EC | gene rule | PMID
D-fructose-1,6-bisphosphate D-glyceraldehyde-3-phosphate-lyase (glycerone-phosphate-forming) | D-fructofuranose 1,6-bisphosphate(4-) ⇌ D-glyceraldehyde 3-phosphate + glycerone phosphate | intracellular | 4.1.2.13 | Achl_0658 or MetaCyc_GH1A_665_MONOMER | -
D-glyceraldehyde-3-phosphate aldose-ketose-isomerase | glycerone phosphate ⇌ D-glyceraldehyde 3-phosphate | intracellular | 5.3.1.1 | Achl_1830 or MetaCyc_GH1A_1867_MONOMER | -
D-Fructose 1-phosphate D-glyceraldehyde-3-phosphate-lyase | D-glyceraldehyde + glycerone phosphate ⇌ D-fructofuranose 1-phosphate(2-) | intracellular | 4.1.2.13 | Achl_0658 or MetaCyc_GH1A_665_MONOMER | -
Protein-N(pai)-phosphohistidine:sugar N(pai)-phosphotransferase | 2 H(+) + Protein histidine + D-fructofuranose 1-phosphate(2-) ⇌ beta-D-fructofuranose + Protein N(pi)-phospho-L-histidine | intracellular | 2.7.1.69 | Achl_0525 or Achl_2579 | -
Protein-N(pai)-phosphohistidine:sugar N(pai)-phosphotransferase | 2 H(+) + Protein histidine + D-sorbitol-6-phosphate ⇌ D-mannitol + Protein N(pi)-phospho-L-histidine | intracellular | 2.7.1.69 | Achl_3789 | -
D-Mannitol:NAD+ 2-oxidoreductase | H(+) + NADH(2-) + beta-D-fructofuranose ⇌ D-mannitol + NAD(+) | intracellular | 1.1.1.11, 1.1.1.67 | Achl_1716 | -
D-Glucitol:NAD+ 2-oxidoreductase | H(+) + NADH(2-) + beta-D-fructofuranose ⇌ D-glucitol + NAD(+) | intracellular | 1.1.1.12, 1.1.1.14, 1.1.1.15, 1.1.1.9 | Achl_1714 | -
D-Mannitol-1-phosphate:NAD+ 5-oxidoreductase | H(+) + NADH(2-) + beta-D-fructofuranose 6-phosphate(2-) ⇌ NAD(+) + D-sorbitol-6-phosphate | intracellular | 1.1.1.140, 1.1.1.17 | Achl_3788 | -
GDP-D-mannose:NAD+ 6-oxidoreductase | H2O + 2 NAD(+) + GDP-alpha-D-mannose ⇌ 3 H(+) + 2 NADH(2-) + GDP-D-mannuronate | intracellular | 1.1.1.132 | Achl_2940 or MetaCyc_GH1A_2997_MONOMER | -
alpha-D-Glucose aldose-ketose-isomerase | alpha-D-glucose ⇌ beta-D-fructofuranose | intracellular | 5.3.1.5 | Achl_2175 | -
ATP:D-fructose 6-phosphotransferase | H(+) + ADP + beta-D-fructofuranose 6-phosphate(2-) ⇌ beta-D-fructofuranose + ATP | intracellular | 2.7.1.1, 2.7.1.4 | Achl_0198 or Achl_2896 | -
ATP:D-fructose 1-phosphotransferase | H(+) + ADP + D-fructofuranose 1-phosphate(2-) ⇌ beta-D-fructofuranose + ATP | intracellular | 2.7.1.3 | Achl_0525 or Achl_2579 | -
ATP:D-fructose-1-phosphate 6-phosphotransferase | H(+) + D-fructofuranose 1,6-bisphosphate(4-) + ADP ⇌ ATP + D-fructofuranose 1-phosphate(2-) | intracellular | 2.7.1.56 | Achl_0526 or MetaCyc_GH1A_530_MONOMER | -
L-Rhamnulose-1-phosphate lactaldehyde-lyase | (S)-lactaldehyde + glycerone phosphate ⇌ L-rhamnulose 1-phosphate(2-) | intracellular | 4.1.2.19 | - | -
ATP:L-rhamnulose 1-phosphotransferase | H(+) + L-rhamnulose 1-phosphate(2-) + ADP ⇌ L-rhamnulose + ATP | intracellular | 2.7.1.5 | Achl_3105 or MetaCyc_GH1A_3162_MONOMER | -
L-Rhamnose ketol-isomerase | L-rhamnulose ⇌ L-rhamnopyranose | intracellular | 5.3.1.14 | MetaCyc_GH1A_3164_MONOMER | -
R02438 | L-rhamnofuranose ⇌ L-rhamnopyranose | intracellular | - | - | -
ATP:D-fructose-6-phosphate 1-phosphotransferase | H(+) + D-fructofuranose 1,6-bisphosphate(4-) + ADP ⇌ ATP + beta-D-fructofuranose 6-phosphate(2-) | intracellular | 2.7.1.11 | Achl_2715 or Achl_1255 or MetaCyc_GH1A_2769_MONOMER or MetaCyc_GH1A_4722_MONOMER | -
D-Fructose-1,6-bisphosphate 1-phosphohydrolase | H2O + D-fructofuranose 1,6-bisphosphate(4-) ⇌ beta-D-fructofuranose 6-phosphate(2-) + phosphate | intracellular | 3.1.3.11 | Achl_1255 or Achl_2715 or MetaCyc_GH1A_1278_MONOMER | -
D-mannose-6-phosphate aldose-ketose-isomerase | beta-D-fructofuranose 6-phosphate(2-) ⇌ D-mannopyranose 6-phosphate(2-) | intracellular | 5.3.1.8 | Achl_1257 or MetaCyc_GH1A_1280_MONOMER | -
D-mannose 6-phosphate 1,6-phosphomutase | alpha-D-mannose 1-phosphate(2-) ⇌ D-mannopyranose 6-phosphate(2-) | intracellular | 5.4.2.8 | Achl_0818 or Achl_1307 or MetaCyc_GH1A_829_MONOMER | -
diphosphate:D-fructose-6-phosphate 1-phosphotransferase | H(+) + D-fructofuranose 1,6-bisphosphate(4-) + phosphate ⇌ diphosphate(3-) + beta-D-fructofuranose 6-phosphate(2-) | intracellular | 2.7.1.90 | Achl_1255 or Achl_2715 | -
GTP:alpha-D-mannose-1-phosphate guanylyltransferase | H(+) + GTP + alpha-D-mannose 1-phosphate(2-) ⇌ diphosphate(3-) + GDP-alpha-D-mannose | intracellular | 2.7.7.13 | Achl_1205 | -
GDP:D-mannose-1-phosphate guanylyltransferase | H(+) + GDP-alpha-D-mannose + phosphate ⇌ H(+) + GDP(2-) + alpha-D-mannose 1-phosphate(2-) | intracellular | 2.7.7.22 | Achl_1205 or MetaCyc_GH1A_1227_MONOMER | -

Genes: Achl_0658, MetaCyc_GH1A_665_MONOMER, Achl_1830, MetaCyc_GH1A_1867_MONOMER, Achl_2715, Achl_1255, MetaCyc_GH1A_2769_MONOMER, MetaCyc_GH1A_4722_MONOMER, MetaCyc_GH1A_1278_MONOMER, Achl_0525, Achl_2579, Achl_1714, Achl_2175, Achl_1716, Achl_3789, Achl_0198, Achl_2896, Achl_3788, Achl_1257, MetaCyc_GH1A_1280_MONOMER, Achl_0818, Achl_1307, MetaCyc_GH1A_829_MONOMER, Achl_1205, Achl_0526, MetaCyc_GH1A_530_MONOMER, Achl_3105, MetaCyc_GH1A_3162_MONOMER, Achl_2940, MetaCyc_GH1A_2997_MONOMER, MetaCyc_GH1A_1227_MONOMER, MetaCyc_GH1A_3164_MONOMER

Subsystem: Fructose and mannose metabolism